Folate biosynthesis - Brucella suis ATCC 23445
KEGG pathway bmt00790
Organism: Brucella suis ATCC 23445 (Prokaryotes > Bacteria > Alphaproteobacteria > Brucella)
Derived from the reference map by orthology, which does not show that the pathway is active here.
Class: Metabolism > Metabolism of cofactors and vitamins

## Tetrahydrofolate biosynthesis, GTP => THF (module M00126, complete in this genome)
Step 1: GTP => Formamidopyrimidine nucleoside triphosphate. GTP + H2O <=> Formamidopyrimidine nucleoside triphosphate (R00428, EC 3.5.4.16). Catalysed by GTP cyclohydrolase IA: folE (BSUIS_A1119).
Step 2: Formamidopyrimidine nucleoside triphosphate => 2,5-Diaminopyrimidine nucleoside triphosphate. Formamidopyrimidine nucleoside triphosphate + H2O <=> 2,5-Diaminopyrimidine nucleoside triphosphate + Formate (R05046, EC 3.5.4.16). Catalysed by GTP cyclohydrolase IA: folE.
Step 3: 2,5-Diaminopyrimidine nucleoside triphosphate <=> 2,5-Diamino-6-(5'-triphosphoryl-3',4'-trihydroxy-2'-oxopentyl)-amino-4-oxopyrimidine (R05048, EC 3.5.4.16). Catalysed by GTP cyclohydrolase IA: folE.
Step 4: 2,5-Diamino-6-(5'-triphosphoryl-3',4'-trihydroxy-2'-oxopentyl)-amino-4-oxopyrimidine => 7,8-Dihydroneopterin 3'-triphosphate. 7,8-Dihydroneopterin 3'-triphosphate + H2O <=> 2,5-Diamino-6-(5'-triphosphoryl-3',4'-trihydroxy-2'-oxopentyl)-amino-4-oxopyrimidine (R04639, EC 3.5.4.16). Catalysed by GTP cyclohydrolase IA: folE.
Step 5: 7,8-Dihydroneopterin 3'-triphosphate => Dihydroneopterin phosphate. Reaction R04638. No gene is listed for this step.
Step 6: Dihydroneopterin phosphate => 7,8-Dihydroneopterin. Reaction R04621. No gene is listed for this step.
* Alternative to steps 5-6: 7,8-Dihydroneopterin 3'-triphosphate => 7,8-Dihydroneopterin. 7,8-Dihydroneopterin 3'-triphosphate + 3 H2O <=> 7,8-Dihydroneopterin + 3 Orthophosphate (R04620, EC 3.1.3.1). Catalysed by alkaline phosphatase: phoA (BSUIS_A1248).
Step 7: 7,8-Dihydroneopterin => 6-(Hydroxymethyl)-7,8-dihydropterin. 7,8-Dihydroneopterin <=> Glycolaldehyde + 6-(Hydroxymethyl)-7,8-dihydropterin (R03504, EC 4.1.2.25). Catalysed by 7,8-dihydroneopterin aldolase/epimerase/oxygenase: folB (BSUIS_A1074).
Step 8: 6-(Hydroxymethyl)-7,8-dihydropterin => 6-Hydroxymethyl-7,8-dihydropterin diphosphate. ATP + 6-(Hydroxymethyl)-7,8-dihydropterin <=> AMP + 6-Hydroxymethyl-7,8-dihydropterin diphosphate (R03503, EC 2.7.6.3). Catalysed by 2-amino-4-hydroxy-6-hydroxymethyldihydropteridine diphosphokinase: folK (BSUIS_A1075).
Step 9: From the product of step 7: 6-(Hydroxymethyl)-7,8-dihydropterin => Dihydropteroate. 6-(Hydroxymethyl)-7,8-dihydropterin + 4-Aminobenzoate <=> Dihydropteroate + H2O (R03066, EC 2.5.1.15). Catalysed by dihydropteroate synthase: folP (BSUIS_A1073).
Step 10: From the product of step 8: 6-Hydroxymethyl-7,8-dihydropterin diphosphate => Dihydropteroate. 6-Hydroxymethyl-7,8-dihydropterin diphosphate + 4-Aminobenzoate <=> Diphosphate + Dihydropteroate (R03067, EC 2.5.1.15). Catalysed by dihydropteroate synthase: folP.
Step 11: Dihydropteroate => Dihydrofolate. ATP + Dihydropteroate + L-Glutamate <=> ADP + Orthophosphate + Dihydrofolate (R02237, EC 6.3.2.12, 6.3.2.17). Catalysed by dihydrofolate synthase / folylpolyglutamate synthase: folC (BSUIS_A1946).
Step 12: Dihydrofolate <=> Tetrahydrofolate. Tetrahydrofolate + NAD+ <=> Dihydrofolate + NADH + H+ (R00936, EC 1.5.1.3). Catalysed by dihydrofolate reductase: BSUIS_A1449. Alternatively: Tetrahydrofolate + NADP+ <=> Dihydrofolate + NADPH + H+ (R00939, EC 1.5.1.3). Catalysed by dihydrofolate reductase: BSUIS_A1449.

## PreQ1 biosynthesis, GTP => 7-Aminomethyl-7-deazaguanine (module M00988, complete in this genome)
Step 1: GTP => Formamidopyrimidine nucleoside triphosphate. Reaction R00428 (folE), as in step 1 of module M00126.
Step 2: Formamidopyrimidine nucleoside triphosphate => 2,5-Diaminopyrimidine nucleoside triphosphate. Reaction R05046 (folE), as in step 2 of module M00126.
Step 3: 2,5-Diaminopyrimidine nucleoside triphosphate => 2,5-Diamino-6-(5'-triphosphoryl-3',4'-trihydroxy-2'-oxopentyl)-amino-4-oxopyrimidine. Reaction R05048 (folE), as in step 3 of module M00126.
Step 4: 2,5-Diamino-6-(5'-triphosphoryl-3',4'-trihydroxy-2'-oxopentyl)-amino-4-oxopyrimidine => 7,8-Dihydroneopterin 3'-triphosphate. Reaction R04639 (folE), as in step 4 of module M00126.
Step 5: 7,8-Dihydroneopterin 3'-triphosphate => 6-Carboxy-5,6,7,8-tetrahydropterin. 7,8-Dihydroneopterin 3'-triphosphate + H2O <=> 6-Carboxy-5,6,7,8-tetrahydropterin + Acetaldehyde + Triphosphate (R09959, EC 4.1.2.50). Catalysed by 6-pyruvoyltetrahydropterin/6-carboxytetrahydropterin synthase: BSUIS_A1813.
Step 6: 6-Carboxy-5,6,7,8-tetrahydropterin => 7-Carboxy-7-carbaguanine. 6-Carboxy-5,6,7,8-tetrahydropterin <=> 7-Carboxy-7-carbaguanine + Ammonia (R10002, EC 4.3.99.3). Catalysed by 7-carboxy-7-deazaguanine synthase: BSUIS_A1814.
Step 7: 7-Carboxy-7-carbaguanine => 7-Cyano-7-carbaguanine. 2 ATP + Ammonia + 7-Carboxy-7-carbaguanine <=> 2 AMP + 2 Diphosphate + 7-Cyano-7-carbaguanine (R09978, EC 6.3.4.20). Catalysed by 7-cyano-7-deazaguanine synthase: BSUIS_A1812.
Step 8: 7-Cyano-7-carbaguanine => 7-Aminomethyl-7-carbaguanine. 7-Aminomethyl-7-carbaguanine + 2 NADP+ <=> 7-Cyano-7-carbaguanine + 2 NADPH + 2 H+ (R07605, EC 1.7.1.13). Catalysed by 7-cyano-7-deazaguanine reductase: queF (BSUIS_A1231).

## Molybdenum cofactor biosynthesis, GTP => molybdenum cofactor (module M00880, complete in this genome)
Step 1: GTP => (8S)-3',8-Cyclo-7,8-dihydroguanosine 5'-triphosphate. GTP + S-Adenosyl-L-methionine + Reduced acceptor <=> (8S)-3',8-Cyclo-7,8-dihydroguanosine 5'-triphosphate + 5'-Deoxyadenosine + L-Methionine + Acceptor (R09394, EC 4.1.99.22). Catalysed by GTP 3',8-cyclase: moaA (BSUIS_A0998).
Step 2: (8S)-3',8-Cyclo-7,8-dihydroguanosine 5'-triphosphate => Precursor Z. (8S)-3',8-Cyclo-7,8-dihydroguanosine 5'-triphosphate + H2O <=> Precursor Z + Diphosphate (R11372, EC 4.6.1.17). Catalysed by cyclic pyranopterin monophosphate synthase: moaC (BSUIS_A1190).
Step 3: Precursor Z => Molybdopterin. Precursor Z + 2 Thiocarboxy-[sulfur-carrier protein] <=> Molybdopterin + 2 Sulfur-carrier protein (R09395, EC 2.8.1.12). Catalysed by molybdopterin synthase catalytic subunit: BSUIS_A0724.
Step 4: Molybdopterin => Adenylated molybdopterin. ATP + Molybdopterin <=> Diphosphate + Adenylated molybdopterin (R09726, EC 2.7.7.75). Catalysed by molybdopterin adenylyltransferase: BSUIS_B0495.
Step 5: Adenylated molybdopterin => Molybdoenzyme molybdenum cofactor. Adenylated molybdopterin + Molybdate <=> Molybdoenzyme molybdenum cofactor + AMP + H2O (R09735, EC 2.10.1.1). Catalysed by molybdopterin molybdotransferase: BSUIS_A1191.

## Further reactions
* GTP => 2,5-Diamino-6-(5-phospho-D-ribosylamino)pyrimidin-4(3H)-one. GTP + 4 H2O <=> Formate + 2,5-Diamino-6-(5-phospho-D-ribosylamino)pyrimidin-4(3H)-one + 2 Orthophosphate (R00425, EC 3.5.4.25). Catalysed by 3,4-dihydroxy 2-butanone 4-phosphate synthase / GTP cyclohydrolase II: ribB (BSUIS_A0455).
* 7,8-Dihydroneopterin 3'-triphosphate => 6-Pyruvoyltetrahydropterin. 7,8-Dihydroneopterin 3'-triphosphate <=> 6-Pyruvoyltetrahydropterin + Triphosphate (R04286, EC 4.2.3.12). Catalysed by 6-pyruvoyltetrahydropterin/6-carboxytetrahydropterin synthase: BSUIS_A1813.
* 7,8-Dihydroneopterin => 7,8-Dihydroxanthopterin. 7,8-Dihydroneopterin + Oxygen <=> 7,8-Dihydroxanthopterin + Formate + Glycolaldehyde (R11037, EC 1.13.11.81). Catalysed by 7,8-dihydroneopterin aldolase/epimerase/oxygenase: folB.
* 7,8-Dihydroneopterin <=> 7,8-Dihydromonapterin (R11073, EC 5.1.99.8). Catalysed by 7,8-dihydroneopterin aldolase/epimerase/oxygenase: folB.
* Dihydrofolate <=> Folate. Dihydrofolate + NAD+ <=> Folate + NADH + H+ (R02235, EC 1.5.1.3). Catalysed by dihydrofolate reductase: BSUIS_A1449.
* Folate => Tetrahydrofolate. Tetrahydrofolate + 2 NAD+ <=> Folate + 2 NADH + 2 H+ (R00937, EC 1.5.1.3). Catalysed by dihydrofolate reductase: BSUIS_A1449.
* Tetrahydrofolate <=> THF-L-glutamate. ATP + Tetrahydrofolate + L-Glutamate <=> ADP + Orthophosphate + THF-L-glutamate (R00942, EC 6.3.2.17). Catalysed by dihydrofolate synthase / folylpolyglutamate synthase: folC.
* Folate => Tetrahydrofolate. Tetrahydrofolate + 2 NADP+ <=> Folate + 2 NADPH + 2 H+ (R00940, EC 1.5.1.3). Catalysed by dihydrofolate reductase: BSUIS_A1449.
* Dihydrofolate <=> Folate. Dihydrofolate + NADP+ <=> Folate + NADPH + H+ (R02236, EC 1.5.1.3). Catalysed by dihydrofolate reductase: BSUIS_A1449.
* 4a-Hydroxytetrahydrobiopterin => Dihydrobiopterin. 4a-Hydroxytetrahydrobiopterin <=> Dihydrobiopterin + H2O (R04734, EC 4.2.1.96). Catalysed by 4a-hydroxytetrahydrobiopterin dehydratase: BSUIS_A0085.
* 7,8-Dihydrobiopterin => Tetrahydrobiopterin. Tetrahydrobiopterin + NADP+ <=> 7,8-Dihydrobiopterin + NADPH + H+ (R11765, EC 1.5.1.3). Catalysed by dihydrofolate reductase: BSUIS_A1449.
* Molybdoenzyme molybdenum cofactor => Guanylyl molybdenum cofactor. Molybdoenzyme molybdenum cofactor + GTP <=> Guanylyl molybdenum cofactor + Diphosphate (R11581, EC 2.7.7.77). Catalysed by molybdenum cofactor guanylyltransferase: mobA (BSUIS_A0997).
* Chorismate => 4-Amino-4-deoxychorismate. Chorismate + L-Glutamine <=> 4-Amino-4-deoxychorismate + L-Glutamate (R01716, EC 2.6.1.85). Catalysed by para-aminobenzoate synthetase component I: pabB (BSUIS_B0085).
* 4-Amino-4-deoxychorismate => 4-Aminobenzoate. 4-Amino-4-deoxychorismate <=> 4-Aminobenzoate + Pyruvate (R05553, EC 4.1.3.38). Catalysed by 4-amino-4-deoxychorismate lyase: BSUIS_B0084.
* THF-polyglutamate <=> THF-polyglutamate. ATP + THF-polyglutamate(n) + L-Glutamate <=> ADP + Orthophosphate + THF-polyglutamate(n+1) (R04241, EC 6.3.2.17). Catalysed by dihydrofolate synthase / folylpolyglutamate synthase: folC.

## Modules complete in this genome
* Tetrahydrofolate biosynthesis, GTP => THF (M00126)
* Molybdenum cofactor biosynthesis, GTP => molybdenum cofactor (M00880)
* PreQ1 biosynthesis, GTP => 7-Aminomethyl-7-deazaguanine (M00988)
